Thiamine metabolism in an organism or community that the file does not name
Subsystem of Model Exported from COBRA Toolbox (emilpaulitz/PCM), a genome-scale metabolic model of an organism or community that the file does not name. It holds 4 reactions and 8 genes.

1. 5-amino-1-(5-phospho-D-ribosyl)imidazole formate-lyase (decarboxylating, 4-amino-2-methyl-5-phosphomethylpyrimidine-forming) (R03472), EC 4.1.99.17
   S-Adenosylmethionine + 5-Aminoimidazole ribonucleotide <=> Formate + L-Methionine + H+, proton + 5'-Deoxyadenosine + 4-Amino-2-methyl-5-(phosphooxymethyl)pyrimidine + CO  (chloroplast)
   Genes: LOC112277400 or LOC112293430 or lcl_NC_037268.1_prot_XP_024398576.1_631 or lcl_NC_037268.1_prot_XP_024398577.1_632 or lcl_NC_037277.1_prot_XP_024365389.1_443 or lcl_NC_037277.1_prot_XP_024365390.1_444 or lcl_NC_037277.1_prot_XP_024365392.1_445

2. ATP:thiamin-phosphate phosphotransferase (R00617), EC 2.7.4.16
   Adenosine 5-triphosphate + Thiamin monophosphate => Adenosine 5-diphosphate + ThPP, Thiamine pyrophosphate  (chloroplast)
   Genes: unknown gene
   Note: Evidence and GPR from Uniprot or BRENDA

3. thiamin hydrolase (R02133), EC 3.5.99.2
   H2O, water + Thiamine => H+, proton + 4-Amino-5-hydroxymethyl-2-methylpyrimidine + 5-(2-Hydroxyethyl)-4-methylthiazole  (chloroplast)
   Genes: unknown gene
   Note: Evidence and GPR from Uniprot or BRENDA

4. ATP:4-methyl-5-(2-hydroxyethyl)thiazole 2-phosphotransferase (R04448), EC 2.7.1.50
   Adenosine 5-triphosphate + 5-(2-Hydroxyethyl)-4-methylthiazole => Adenosine 5-diphosphate + H+, proton + 4-Methyl-5-(2-phosphooxyethyl)thiazole  (chloroplast)
   Genes: lcl_NC_037276.1_prot_XP_024363763.1_745
   Note: Evidence and GPR from Uniprot or BRENDA